ATP-driven transport in an organism or community that the file does not name
Subsystem of CL_bin_8_pep (JianfengLiu1/Biohydrogen_GEMs_iMeta), a genome-scale metabolic model of an organism or community that the file does not name. It holds 9 reactions and 9 genes.
The model file names no subsystems; reactions are grouped by the subsystem or pathway that their identifiers have in BiGG, VMH, KEGG or MetaCyc, so a group may be only a fragment of its pathway.

1. L-arginine transport via ABC system (ARGabc), EC 3.6.3.21
   L-Arginine [extracellular space] + ATP [cytosol] + H2O [cytosol] → ADP [cytosol] + L-Arginine [cytosol] + H+ [cytosol] + Phosphate [cytosol]
   Genes: CL_bin_8_GM000595 or CL_bin_8_GM000787 or CL_bin_8_GM001482 or (CL_bin_8_GM000595 and CL_bin_8_GM000677)

2. L-asparagine transport via ABC system (ASNabc)
   L-Asparagine [extracellular space] + ATP [cytosol] + H2O [cytosol] → ADP [cytosol] + L-Asparagine [cytosol] + H+ [cytosol] + Phosphate [cytosol]
   Genes: CL_bin_8_GM000787 or CL_bin_8_GM001482

3. Glycine transport via ABC system (GLYabc)
   ATP [cytosol] + Glycine [extracellular space] + H2O [cytosol] → ADP [cytosol] + Glycine [cytosol] + H+ [cytosol] + Phosphate [cytosol]
   Genes: CL_bin_8_GM000787 or CL_bin_8_GM001482

4. L-lysine transport via ABC system (LYSabc), EC 3.6.3.21
   ATP [cytosol] + H2O [cytosol] + L-Lysine [extracellular space] → ADP [cytosol] + H+ [cytosol] + L-Lysine [cytosol] + Phosphate [cytosol]
   Genes: CL_bin_8_GM000787 or CL_bin_8_GM001482

5. PHEabc
   ATP [cytosol] + H2O [cytosol] + L-Phenylalanine [extracellular space] → ADP [cytosol] + H+ [cytosol] + L-Phenylalanine [cytosol] + Phosphate [cytosol]
   Genes: CL_bin_8_GM000787 or CL_bin_8_GM001482

6. L-serine transport via ABC system (SERabc)
   ATP [cytosol] + H2O [cytosol] + L-Serine [extracellular space] → ADP [cytosol] + H+ [cytosol] + Phosphate [cytosol] + L-Serine [cytosol]
   Genes: CL_bin_8_GM000787 or CL_bin_8_GM001482

7. L-threonine transport via ABC system (THRabc)
   ATP [cytosol] + H2O [cytosol] + L-Threonine [extracellular space] → ADP [cytosol] + H+ [cytosol] + Phosphate [cytosol] + L-Threonine [cytosol]
   Genes: CL_bin_8_GM000787 or CL_bin_8_GM001482 or (CL_bin_8_GM001063 and CL_bin_8_GM001064 and CL_bin_8_GM001065 and CL_bin_8_GM001066 and CL_bin_8_GM001067)

8. TRPabc
   ATP [cytosol] + H2O [cytosol] + L-Tryptophan [extracellular space] → ADP [cytosol] + H+ [cytosol] + Phosphate [cytosol] + L-Tryptophan [cytosol]
   Genes: CL_bin_8_GM000787 or CL_bin_8_GM001482

9. TYRabc
   ATP [cytosol] + H2O [cytosol] + L-Tyrosine [extracellular space] → ADP [cytosol] + H+ [cytosol] + Phosphate [cytosol] + L-Tyrosine [cytosol]
   Genes: CL_bin_8_GM000787 or CL_bin_8_GM001482